# Biosynthesis of cofactors - Glaesserella parasuis SH0165
KEGG pathway hap01240
Organism: Glaesserella parasuis SH0165 (Prokaryotes > Bacteria > other Gammaproteobacteria > Glaesserella)
The steps and any description are KEGG's general ones. This genome's genes are matched to them by orthology.
Class: Pathway map

Heme biosynthesis, plants and bacteria, glutamate => heme (module M00121, complete in this genome):
1. L-Glutamate => L-Glutamyl-tRNA(Glu). tRNA(Glu) + L-Glutamate + ATP <=> L-Glutamyl-tRNA(Glu) + Diphosphate + AMP (R05578, EC 6.1.1.17). Catalysed by glutamyl-tRNA synthetase: gltX (HAPS_2152).
2. L-Glutamyl-tRNA(Glu) => (S)-4-Amino-5-oxopentanoate. L-Glutamyl-tRNA(Glu) + NADPH + H+ <=> (S)-4-Amino-5-oxopentanoate + tRNA(Glu) + NADP+ (R04109, EC 1.2.1.70). Catalysed by glutamyl-tRNA reductase: hemA (HAPS_0733).
3. (S)-4-Amino-5-oxopentanoate => 5-Aminolevulinate. 5-Aminolevulinate <=> (S)-4-Amino-5-oxopentanoate (R02272, EC 5.4.3.8). Catalysed by glutamate-1-semialdehyde 2,1-aminomutase: hemL (HAPS_1765).
4. 5-Aminolevulinate => Porphobilinogen. 2 5-Aminolevulinate <=> Porphobilinogen + 2 H2O (R00036, EC 4.2.1.24). Catalysed by porphobilinogen synthase: hemB (HAPS_1171).
5. Porphobilinogen => Hydroxymethylbilane. 4 Porphobilinogen + H2O <=> Hydroxymethylbilane + 4 Ammonia (R00084, EC 2.5.1.61). Catalysed by hydroxymethylbilane synthase: hemC (HAPS_1006).
6. Hydroxymethylbilane => Uroporphyrinogen III. Hydroxymethylbilane <=> Uroporphyrinogen III + H2O (R03165, EC 4.2.1.75). Catalysed by uroporphyrinogen-III synthase: hemD (HAPS_1005).
7. Uroporphyrinogen III => Coproporphyrinogen III. Uroporphyrinogen III <=> Coproporphyrinogen III + 4 CO2 (R03197, EC 4.1.1.37). Catalysed by uroporphyrinogen decarboxylase: hemE (HAPS_0795).
8. Coproporphyrinogen III => Protoporphyrinogen IX. Coproporphyrinogen III + 2 S-Adenosyl-L-methionine <=> Protoporphyrinogen IX + 2 CO2 + 2 L-Methionine + 2 5'-Deoxyadenosine (R06895, EC 1.3.98.3). Catalysed by oxygen-independent coproporphyrinogen III oxidase: hemN2 (HAPS_0482).
9. Protoporphyrinogen IX => Protoporphyrin. Protoporphyrinogen IX + 3 Quinone <=> Protoporphyrin + 3 Hydroquinone (R09489, EC 1.3.5.3). Catalysed by menaquinone-dependent protoporphyrinogen oxidase: hemG (HAPS_1976).
10. Protoporphyrin => Heme. Protoporphyrin + Fe2+ <=> Heme + 2 H+ (R00310, EC 4.98.1.1). Catalysed by protoporphyrin/coproporphyrin ferrochelatase: hemH (HAPS_1733).

Pimeloyl-ACP biosynthesis, BioC-BioH pathway, malonyl-ACP => pimeloyl-ACP (module M00572, complete in this genome):
1. Malonyl-[acyl-carrier protein] => Malonyl-[acp] methyl ester. S-Adenosyl-L-methionine + Malonyl-[acyl-carrier protein] <=> S-Adenosyl-L-homocysteine + Malonyl-[acp] methyl ester (R09543, EC 2.1.1.197). Catalysed by malonyl-CoA O-methyltransferase: bioC (HAPS_1563).
2. Malonyl-[acp] methyl ester => 3-Ketoglutaryl-[acp] methyl ester. Malonyl-[acp] methyl ester + Malonyl-[acyl-carrier protein] <=> 3-Ketoglutaryl-[acp] methyl ester + CO2 + Acyl-carrier protein (R10115, EC 2.3.1.41). Catalysed by 3-oxoacyl-[acyl-carrier-protein] synthase I: fabB (HAPS_2156).
3. 3-Ketoglutaryl-[acp] methyl ester => 3-Hydroxyglutaryl-[acp] methyl ester. 3-Ketoglutaryl-[acp] methyl ester + NADPH + H+ <=> 3-Hydroxyglutaryl-[acp] methyl ester + NADP+ (R10116, EC 1.1.1.100). Catalysed by 3-oxoacyl-[acyl-carrier protein] reductase: fabG (HAPS_0854).
4. 3-Hydroxyglutaryl-[acp] methyl ester => Enoylglutaryl-[acp] methyl ester. 3-Hydroxyglutaryl-[acp] methyl ester <=> Enoylglutaryl-[acp] methyl ester + H2O (R10117, EC 4.2.1.59). Catalysed by 3-hydroxyacyl-[acyl-carrier-protein] dehydratase: fabZ (HAPS_1269).
5. Enoylglutaryl-[acp] methyl ester => Glutaryl-[acp] methyl ester. Enoylglutaryl-[acp] methyl ester + NADPH + H+ <=> Glutaryl-[acp] methyl ester + NADP+ (R10118, EC 1.3.1.10). Catalysed by enoyl-[acyl-carrier protein] reductase I: fabI (HAPS_0512).
6. Glutaryl-[acp] methyl ester => 3-Ketopimeloyl-[acp] methyl ester. Glutaryl-[acp] methyl ester + Malonyl-[acyl-carrier protein] <=> 3-Ketopimeloyl-[acp] methyl ester + CO2 + Acyl-carrier protein (R10119, EC 2.3.1.41). Catalysed by 3-oxoacyl-[acyl-carrier-protein] synthase I: fabB.
7. 3-Ketopimeloyl-[acp] methyl ester => 3-Hydroxypimeloyl-[acp] methyl ester. 3-Ketopimeloyl-[acp] methyl ester + NADPH + H+ <=> 3-Hydroxypimeloyl-[acp] methyl ester + NADP+ (R10120, EC 1.1.1.100). Catalysed by 3-oxoacyl-[acyl-carrier protein] reductase: fabG.
8. 3-Hydroxypimeloyl-[acp] methyl ester => Enoylpimeloyl-[acp] methyl ester. 3-Hydroxypimeloyl-[acp] methyl ester <=> Enoylpimeloyl-[acp] methyl ester + H2O (R10121, EC 4.2.1.59). Catalysed by 3-hydroxyacyl-[acyl-carrier-protein] dehydratase: fabZ.
9. Enoylpimeloyl-[acp] methyl ester => Pimeloyl-[acyl-carrier protein] methyl ester. Enoylpimeloyl-[acp] methyl ester + NADPH + H+ <=> Pimeloyl-[acyl-carrier protein] methyl ester + NADP+ (R10122, EC 1.3.1.10). Catalysed by enoyl-[acyl-carrier protein] reductase I: fabI.
10. Pimeloyl-[acyl-carrier protein] methyl ester => Pimeloyl-[acyl-carrier protein]. Pimeloyl-[acyl-carrier protein] methyl ester + H2O <=> Pimeloyl-[acyl-carrier protein] + Methanol (R09725, EC 3.1.1.85). Catalysed by pimeloyl-[acyl-carrier protein] methyl ester esterase: bioD (HAPS_1562).

Menaquinone biosynthesis, chorismate (+ polyprenyl-PP) => menaquinol (module M00116, complete in this genome):
1. Chorismate <=> Isochorismate (R01717, EC 5.4.4.2). Catalysed by menaquinone-specific isochorismate synthase: menF (HAPS_1259).
2. Isochorismate => 2-Succinyl-5-enolpyruvyl-6-hydroxy-3-cyclohexene-1-carboxylate. Isochorismate + 2-Oxoglutarate <=> 2-Succinyl-5-enolpyruvyl-6-hydroxy-3-cyclohexene-1-carboxylate + CO2 (R08165, EC 2.2.1.9). Catalysed by 2-succinyl-5-enolpyruvyl-6-hydroxy-3-cyclohexene-1-carboxylate synthase: menD (HAPS_1250).
3. 2-Succinyl-5-enolpyruvyl-6-hydroxy-3-cyclohexene-1-carboxylate => (1R,6R)-6-Hydroxy-2-succinylcyclohexa-2,4-diene-1-carboxylate. 2-Succinyl-5-enolpyruvyl-6-hydroxy-3-cyclohexene-1-carboxylate <=> (1R,6R)-6-Hydroxy-2-succinylcyclohexa-2,4-diene-1-carboxylate + Pyruvate (R08166, EC 4.2.99.20). Catalysed by 2-succinyl-6-hydroxy-2,4-cyclohexadiene-1-carboxylate synthase: yfbB (HAPS_1251).
4. (1R,6R)-6-Hydroxy-2-succinylcyclohexa-2,4-diene-1-carboxylate => 2-Succinylbenzoate. 2-Succinylbenzoate + H2O <=> (1R,6R)-6-Hydroxy-2-succinylcyclohexa-2,4-diene-1-carboxylate (R04031, EC 4.2.1.113). Catalysed by o-succinylbenzoate synthase: menC (HAPS_0367).
5. 2-Succinylbenzoate => 2-Succinylbenzoyl-CoA. ATP + 2-Succinylbenzoate + CoA <=> AMP + Diphosphate + 2-Succinylbenzoyl-CoA (R04030, EC 6.2.1.26). Catalysed by o-succinylbenzoate---CoA ligase: menE (HAPS_0385).
6. 2-Succinylbenzoyl-CoA => 1,4-Dihydroxy-2-naphthoyl-CoA. 2-Succinylbenzoyl-CoA <=> 1,4-Dihydroxy-2-naphthoyl-CoA + H2O (R07263, EC 4.1.3.36). Catalysed by naphthoate synthase: menB (HAPS_1422).
7. 1,4-Dihydroxy-2-naphthoyl-CoA => 1,4-Dihydroxy-2-naphthoate. 1,4-Dihydroxy-2-naphthoyl-CoA + H2O <=> 1,4-Dihydroxy-2-naphthoate + CoA (R07262, EC 3.1.2.28). Catalysed by 1,4-dihydroxy-2-naphthoyl-CoA hydrolase: HAPS_2296.
8. 1,4-Dihydroxy-2-naphthoate + all-trans-Polyprenyl diphosphate => Demethylmenaquinol. all-trans-Polyprenyl diphosphate + 1,4-Dihydroxy-2-naphthoate <=> Demethylmenaquinol + Diphosphate + CO2 (R10757, EC 2.5.1.74). Catalysed by 1,4-dihydroxy-2-naphthoate polyprenyltransferase: menA (HAPS_1051).
9. Demethylmenaquinol => Menaquinol. Demethylmenaquinol + S-Adenosyl-L-methionine <=> Menaquinol + S-Adenosyl-L-homocysteine (R09736, EC 2.1.1.163). Catalysed by demethylmenaquinone methyltransferase / 2-methoxy-6-polyprenyl-1,4-benzoquinol methylase: ubiE (HAPS_1371).

Ubiquinone biosynthesis, prokaryotes, chorismate (+ polyprenyl-PP) => ubiquinol (module M00117, complete in this genome):
1. Chorismate <=> 4-Hydroxybenzoate. 4-Hydroxybenzoate + Pyruvate <=> Chorismate (R01302, EC 4.1.3.40). Catalysed by chorismate lyase: ubiC (HAPS_1882).
2. 4-Hydroxybenzoate + all-trans-Polyprenyl diphosphate => 4-Hydroxy-3-polyprenylbenzoate. all-trans-Polyprenyl diphosphate + 4-Hydroxybenzoate <=> 4-Hydroxy-3-polyprenylbenzoate + Diphosphate (R05000, EC 2.5.1.39). Catalysed by 4-hydroxybenzoate polyprenyltransferase: ubiA (HAPS_0785).
3. 4-Hydroxy-3-polyprenylbenzoate => 2-Polyprenylphenol. 2-Polyprenylphenol + CO2 <=> 4-Hydroxy-3-polyprenylbenzoate (R04985, EC 4.1.1.98). Catalysed by 4-hydroxy-3-polyprenylbenzoate decarboxylase: ubiD (HAPS_1885); flavin prenyltransferase: ubiX (HAPS_0313).
4. 2-Polyprenylphenol => 2-Polyprenyl-6-hydroxyphenol. 2-Polyprenylphenol + NADPH + H+ + Oxygen <=> 2-Polyprenyl-6-hydroxyphenol + NADP+ + H2O (R08768, EC 1.14.13.240). Catalysed by 2-polyprenylphenol 6-hydroxylase: visC (HAPS_0088).
5. 2-Polyprenyl-6-hydroxyphenol => 2-Polyprenyl-6-methoxyphenol. 2-Polyprenyl-6-hydroxyphenol + S-Adenosyl-L-methionine <=> 2-Polyprenyl-6-methoxyphenol + S-Adenosyl-L-homocysteine (R08769, EC 2.1.1.222). Catalysed by 2-polyprenyl-6-hydroxyphenyl methylase / 3-demethylubiquinone-9 3-methyltransferase: ubiG (HAPS_0498).
6. 2-Polyprenyl-6-methoxyphenol => 2-Methoxy-6-all-trans-polyprenyl-1,4-benzoquinol. 2-Polyprenyl-6-methoxyphenol + Oxygen <=> 2-Methoxy-6-all-trans-polyprenyl-1,4-benzoquinol + H2O (R12658, EC 1.14.13.-). Catalysed by 2-octaprenyl-6-methoxyphenol hydroxylase: ubiH (HAPS_0663).
7. 2-Methoxy-6-all-trans-polyprenyl-1,4-benzoquinol => 5-Methoxy-2-methyl-3-(all-trans-polyprenyl)benzene-1,4-diol. S-Adenosyl-L-methionine + 2-Methoxy-6-all-trans-polyprenyl-1,4-benzoquinol <=> S-Adenosyl-L-homocysteine + 5-Methoxy-2-methyl-3-(all-trans-polyprenyl)benzene-1,4-diol (R09737, EC 2.1.1.201). Catalysed by demethylmenaquinone methyltransferase / 2-methoxy-6-polyprenyl-1,4-benzoquinol methylase: ubiE.
8. 5-Methoxy-2-methyl-3-(all-trans-polyprenyl)benzene-1,4-diol => 3-Demethylubiquinol. 5-Methoxy-2-methyl-3-(all-trans-polyprenyl)benzene-1,4-diol + Reduced acceptor + Oxygen <=> 3-Demethylubiquinol + Acceptor + H2O (R12067, EC 1.14.99.60). Catalysed by 3-demethoxyubiquinol 3-hydroxylase: ubiF (HAPS_1735).
9. 3-Demethylubiquinol => Ubiquinol. S-Adenosyl-L-methionine + 3-Demethylubiquinol <=> S-Adenosyl-L-homocysteine + Ubiquinol (R12657, EC 2.1.1.64). Catalysed by 2-polyprenyl-6-hydroxyphenyl methylase / 3-demethylubiquinone-9 3-methyltransferase: ubiG.

Pyrimidine ribonucleotide biosynthesis, UMP => UDP/UTP,CDP/CTP (module M00052, complete in this genome):
1. UMP <=> UDP. ATP + UMP <=> ADP + UDP (R00158, EC 2.7.4.22). Catalysed by uridylate kinase: pyrH (HAPS_0136).
2. UDP <=> UTP. ATP + UDP <=> ADP + UTP (R00156, EC 2.7.4.6). Catalysed by nucleoside-diphosphate kinase: ndk (HAPS_0150).
3. UTP => CTP. ATP + UTP + Ammonia <=> ADP + Orthophosphate + CTP (R00571, EC 6.3.4.2). Catalysed by CTP synthase: pyrG (HAPS_1042). Alternatively: ATP + UTP + L-Glutamine + H2O <=> ADP + Orthophosphate + CTP + L-Glutamate (R00573, EC 6.3.4.2). Catalysed by CTP synthase: pyrG.
4. CTP <=> CDP. ATP + CDP <=> ADP + CTP (R00570, EC 2.7.4.6). Catalysed by nucleoside-diphosphate kinase: ndk.

Coenzyme A biosynthesis, pantothenate => CoA (module M00120, complete in this genome):
1. Pantothenate => D-4'-Phosphopantothenate. ATP + Pantothenate <=> ADP + D-4'-Phosphopantothenate (R03018, EC 2.7.1.33). Catalysed by type I pantothenate kinase: coaA (HAPS_1232).
2. D-4'-Phosphopantothenate => (R)-4'-Phosphopantothenoyl-L-cysteine. CTP + D-4'-Phosphopantothenate + L-Cysteine <=> CMP + Diphosphate + (R)-4'-Phosphopantothenoyl-L-cysteine (R04231, EC 6.3.2.5). Catalysed by phosphopantothenoylcysteine decarboxylase / phosphopantothenate---cysteine ligase: dfp (HAPS_2048).
3. (R)-4'-Phosphopantothenoyl-L-cysteine => Pantetheine 4'-phosphate. (R)-4'-Phosphopantothenoyl-L-cysteine <=> Pantetheine 4'-phosphate + CO2 (R03269, EC 4.1.1.36). Catalysed by phosphopantothenoylcysteine decarboxylase / phosphopantothenate---cysteine ligase: dfp.
4. Pantetheine 4'-phosphate => Dephospho-CoA. ATP + Pantetheine 4'-phosphate <=> Diphosphate + Dephospho-CoA (R03035, EC 2.7.7.3). Catalysed by pantetheine-phosphate adenylyltransferase: coaD (HAPS_1412).
5. Dephospho-CoA => CoA. ATP + Dephospho-CoA <=> ADP + CoA (R00130, EC 2.7.1.24). Catalysed by dephospho-CoA kinase: coaE (HAPS_0948).

Biotin biosynthesis, pimeloyl-ACP/CoA => biotin (module M00123, complete in this genome):
1. Pimeloyl-[acyl-carrier protein] => 8-Amino-7-oxononanoate. Pimeloyl-[acyl-carrier protein] + L-Alanine <=> 8-Amino-7-oxononanoate + Acyl-carrier protein + CO2 (R10124, EC 2.3.1.47). Catalysed by 8-amino-7-oxononanoate synthase: bioF (HAPS_1561).
2. New starting compound: Pimeloyl-CoA => 8-Amino-7-oxononanoate. Pimeloyl-CoA + L-Alanine <=> 8-Amino-7-oxononanoate + CoA + CO2 (R03210, EC 2.3.1.47). Catalysed by 8-amino-7-oxononanoate synthase: bioF.
3. 8-Amino-7-oxononanoate => 7,8-Diaminononanoate. S-Adenosyl-L-methionine + 8-Amino-7-oxononanoate <=> S-Adenosyl-4-methylthio-2-oxobutanoate + 7,8-Diaminononanoate (R03231, EC 2.6.1.62). Catalysed by adenosylmethionine---8-amino-7-oxononanoate aminotransferase: bioA (HAPS_1560).
4. 7,8-Diaminononanoate => Dethiobiotin. ATP + 7,8-Diaminononanoate + CO2 <=> ADP + Orthophosphate + Dethiobiotin (R03182, EC 6.3.3.3). Catalysed by dethiobiotin synthetase: bioD (HAPS_0160), bioD (HAPS_1564).
5. Dethiobiotin => Biotin. Dethiobiotin + Sulfur donor + 2 S-Adenosyl-L-methionine + 2 e- + 2 H+ <=> Biotin + 2 L-Methionine + 2 5'-Deoxyadenosine (R01078, EC 2.8.1.6). Catalysed by biotin synthase: bioB (HAPS_1289).

Molybdenum cofactor biosynthesis, GTP => molybdenum cofactor (module M00880, complete in this genome):
1. GTP => (8S)-3',8-Cyclo-7,8-dihydroguanosine 5'-triphosphate. GTP + S-Adenosyl-L-methionine + Reduced acceptor <=> (8S)-3',8-Cyclo-7,8-dihydroguanosine 5'-triphosphate + 5'-Deoxyadenosine + L-Methionine + Acceptor (R09394, EC 4.1.99.22). Catalysed by GTP 3',8-cyclase: moaA (HAPS_0436).
2. (8S)-3',8-Cyclo-7,8-dihydroguanosine 5'-triphosphate => Precursor Z. (8S)-3',8-Cyclo-7,8-dihydroguanosine 5'-triphosphate + H2O <=> Precursor Z + Diphosphate (R11372, EC 4.6.1.17). Catalysed by cyclic pyranopterin monophosphate synthase: moaC (HAPS_0437).
3. Precursor Z => Molybdopterin. Precursor Z + 2 Thiocarboxy-[sulfur-carrier protein] <=> Molybdopterin + 2 Sulfur-carrier protein (R09395, EC 2.8.1.12). Catalysed by molybdopterin synthase catalytic subunit: moaE (HAPS_0439).
4. Molybdopterin => Adenylated molybdopterin. ATP + Molybdopterin <=> Diphosphate + Adenylated molybdopterin (R09726, EC 2.7.7.75). Catalysed by molybdopterin adenylyltransferase: mogA (HAPS_1303).
5. Adenylated molybdopterin => Molybdoenzyme molybdenum cofactor. Adenylated molybdopterin + Molybdate <=> Molybdoenzyme molybdenum cofactor + AMP + H2O (R09735, EC 2.10.1.1). Catalysed by molybdopterin molybdotransferase: moeA (HAPS_0505).

Adenine ribonucleotide biosynthesis, IMP => ADP,ATP (module M00049, complete in this genome):
1. IMP => N6-(1,2-Dicarboxyethyl)-AMP. GTP + IMP + L-Aspartate <=> GDP + Orthophosphate + N6-(1,2-Dicarboxyethyl)-AMP (R01135, EC 6.3.4.4). Catalysed by adenylosuccinate synthase: purA (HAPS_2160).
2. N6-(1,2-Dicarboxyethyl)-AMP => AMP. N6-(1,2-Dicarboxyethyl)-AMP <=> Fumarate + AMP (R01083, EC 4.3.2.2). Catalysed by adenylosuccinate lyase: purB (HAPS_0754).
3. AMP => ADP. ATP + AMP <=> 2 ADP (R00127, EC 2.7.4.3). Catalysed by adenylate kinase: adk (HAPS_2279).
4. ADP => ATP. ATP + NDP <=> ADP + Nucleoside triphosphate (R00331, EC 2.7.4.6). Catalysed by nucleoside-diphosphate kinase: ndk.

Lipoic acid biosynthesis, plants and bacteria, octanoyl-ACP => dihydrolipoyl-E2/H (module M00881, complete in this genome):
1. Octanoyl-[acp] => [Lipoyl-carrier protein E2]-N6-octanoyl-L-lysine. Octanoyl-[acp] + Lipoyl-carrier protein E2 <=> [Lipoyl-carrier protein E2]-N6-octanoyl-L-lysine + Acyl-carrier protein (R12427, EC 2.3.1.181). Catalysed by lipoyl(octanoyl) transferase: lipB (HAPS_1236).
2. [Lipoyl-carrier protein E2]-N6-octanoyl-L-lysine => Enzyme N6-(dihydrolipoyl)lysine. [Lipoyl-carrier protein E2]-N6-octanoyl-L-lysine + [Fe-S] cluster scaffold protein carrying a [4Fe-4S]2+ cluster + 2 S-Adenosyl-L-methionine + 2 Reduced [2Fe-2S] ferredoxin + 8 H+ <=> Enzyme N6-(dihydrolipoyl)lysine + [Fe-S] cluster scaffold protein + 2 Hydrogen sulfide + 4 Fe2+ + 2 L-Methionine + 2 5'-Deoxyadenosine + 2 Oxidized [2Fe-2S] ferredoxin (R12423, EC 2.8.1.8). Catalysed by lipoyl synthase: lipA (HAPS_1235).
3. From the substrate of step 1: Octanoyl-[acp] => [Glycine cleavage system H]-N6-octanoyl-L-lysine. Octanoyl-[acp] + Glycine cleavage system H <=> [Glycine cleavage system H]-N6-octanoyl-L-lysine + Acyl-carrier protein (R12428, EC 2.3.1.181). Catalysed by lipoyl(octanoyl) transferase: lipB.
4. [Glycine cleavage system H]-N6-octanoyl-L-lysine => Dihydrolipoylprotein. [Glycine cleavage system H]-N6-octanoyl-L-lysine + [Fe-S] cluster scaffold protein carrying a [4Fe-4S]2+ cluster + 2 S-Adenosyl-L-methionine + 2 Reduced [2Fe-2S] ferredoxin + 8 H+ <=> Dihydrolipoylprotein + [Fe-S] cluster scaffold protein + 2 Hydrogen sulfide + 4 Fe2+ + 2 L-Methionine + 2 5'-Deoxyadenosine + 2 Oxidized [2Fe-2S] ferredoxin (R12424, EC 2.8.1.8). Catalysed by lipoyl synthase: lipA.

Riboflavin biosynthesis, plants and bacteria, GTP => riboflavin/FMN/FAD (module M00125, partly present):
1. GTP => 2,5-Diamino-6-(5-phospho-D-ribosylamino)pyrimidin-4(3H)-one. GTP + 4 H2O <=> Formate + 2,5-Diamino-6-(5-phospho-D-ribosylamino)pyrimidin-4(3H)-one + 2 Orthophosphate (R00425, EC 3.5.4.25). Catalysed by 3,4-dihydroxy 2-butanone 4-phosphate synthase / GTP cyclohydrolase II: ribA (HAPS_1136).
2. 2,5-Diamino-6-(5-phospho-D-ribosylamino)pyrimidin-4(3H)-one => 5-Amino-6-(5'-phosphoribosylamino)uracil. 2,5-Diamino-6-(5-phospho-D-ribosylamino)pyrimidin-4(3H)-one + H2O <=> 5-Amino-6-(5'-phosphoribosylamino)uracil + Ammonia (R03459, EC 3.5.4.26). Catalysed by diaminohydroxyphosphoribosylaminopyrimidine deaminase / 5-amino-6-(5-phosphoribosylamino)uracil reductase: ribD (HAPS_1134).
3. 5-Amino-6-(5'-phosphoribosylamino)uracil => 5-Amino-6-(5'-phospho-D-ribitylamino)uracil. 5-Amino-6-(5'-phospho-D-ribitylamino)uracil + NADP+ <=> 5-Amino-6-(5'-phosphoribosylamino)uracil + NADPH + H+ (R03458, EC 1.1.1.193). Catalysed by diaminohydroxyphosphoribosylaminopyrimidine deaminase / 5-amino-6-(5-phosphoribosylamino)uracil reductase: ribD.
4. 5-Amino-6-(5'-phospho-D-ribitylamino)uracil => 5-Amino-6-(1-D-ribitylamino)uracil. Reaction R07280. No gene is listed for this step.
5. New starting compound: D-Ribulose 5-phosphate => L-3,4-Dihydroxybutan-2-one 4-phosphate. D-Ribulose 5-phosphate <=> L-3,4-Dihydroxybutan-2-one 4-phosphate + Formate (R07281, EC 4.1.99.12). Catalysed by 3,4-dihydroxy 2-butanone 4-phosphate synthase / GTP cyclohydrolase II: ribA.
6. 5-Amino-6-(1-D-ribitylamino)uracil + L-3,4-Dihydroxybutan-2-one 4-phosphate => 6,7-Dimethyl-8-(D-ribityl)lumazine. 5-Amino-6-(1-D-ribitylamino)uracil + L-3,4-Dihydroxybutan-2-one 4-phosphate <=> 6,7-Dimethyl-8-(D-ribityl)lumazine + 2 H2O + Orthophosphate (R04457, EC 2.5.1.78). Catalysed by 6,7-dimethyl-8-ribityllumazine synthase: ribH (HAPS_1137).
7. 6,7-Dimethyl-8-(D-ribityl)lumazine => Riboflavin. 2 6,7-Dimethyl-8-(D-ribityl)lumazine <=> Riboflavin + 5-Amino-6-(1-D-ribitylamino)uracil (R00066, EC 2.5.1.9). Catalysed by riboflavin synthase: ribE (HAPS_1135).
8. Riboflavin => FMN. ATP + Riboflavin <=> ADP + FMN (R00549, EC 2.7.1.26). Catalysed by riboflavin kinase / FMN adenylyltransferase: ribF (HAPS_0919).
9. FMN => FAD. ATP + FMN <=> Diphosphate + FAD (R00161, EC 2.7.7.2). Catalysed by riboflavin kinase / FMN adenylyltransferase: ribF.

Tetrahydrofolate biosynthesis, GTP => THF (module M00126, partly present):
1. GTP => Formamidopyrimidine nucleoside triphosphate. Reaction R00428. No gene is listed for this step.
2. Formamidopyrimidine nucleoside triphosphate => 2,5-Diaminopyrimidine nucleoside triphosphate. Reaction R05046. No gene is listed for this step.
3. 2,5-Diaminopyrimidine nucleoside triphosphate => 2,5-Diamino-6-(5'-triphosphoryl-3',4'-trihydroxy-2'-oxopentyl)-amino-4-oxopyrimidine. Reaction R05048. No gene is listed for this step.
4. 2,5-Diamino-6-(5'-triphosphoryl-3',4'-trihydroxy-2'-oxopentyl)-amino-4-oxopyrimidine => 7,8-Dihydroneopterin 3'-triphosphate. Reaction R04639. No gene is listed for this step.
5. 7,8-Dihydroneopterin 3'-triphosphate => Dihydroneopterin phosphate. 7,8-Dihydroneopterin 3'-triphosphate + H2O <=> Dihydroneopterin phosphate + Diphosphate (R04638, EC 3.6.1.67). Catalysed by dihydroneopterin triphosphate diphosphatase: ntpA (HAPS_0944).
6. Dihydroneopterin phosphate => 7,8-Dihydroneopterin. Reaction R04621. No gene is listed for this step.
7. 7,8-Dihydroneopterin => 6-(Hydroxymethyl)-7,8-dihydropterin. 7,8-Dihydroneopterin <=> Glycolaldehyde + 6-(Hydroxymethyl)-7,8-dihydropterin (R03504, EC 4.1.2.25). Catalysed by 7,8-dihydroneopterin aldolase/epimerase/oxygenase: folB (HAPS_1516).
8. 6-(Hydroxymethyl)-7,8-dihydropterin => 6-Hydroxymethyl-7,8-dihydropterin diphosphate. ATP + 6-(Hydroxymethyl)-7,8-dihydropterin <=> AMP + 6-Hydroxymethyl-7,8-dihydropterin diphosphate (R03503, EC 2.7.6.3). Catalysed by 2-amino-4-hydroxy-6-hydroxymethyldihydropteridine diphosphokinase: folK (HAPS_0230).
9. From the product of step 7: 6-(Hydroxymethyl)-7,8-dihydropterin => Dihydropteroate. 6-(Hydroxymethyl)-7,8-dihydropterin + 4-Aminobenzoate <=> Dihydropteroate + H2O (R03066, EC 2.5.1.15). Catalysed by dihydropteroate synthase: folP (HAPS_0946).
10. From the product of step 8: 6-Hydroxymethyl-7,8-dihydropterin diphosphate => Dihydropteroate. 6-Hydroxymethyl-7,8-dihydropterin diphosphate + 4-Aminobenzoate <=> Diphosphate + Dihydropteroate (R03067, EC 2.5.1.15). Catalysed by dihydropteroate synthase: folP.
11. Dihydropteroate => Dihydrofolate. ATP + Dihydropteroate + L-Glutamate <=> ADP + Orthophosphate + Dihydrofolate (R02237, EC 6.3.2.12, 6.3.2.17). Catalysed by dihydrofolate synthase / folylpolyglutamate synthase: folC (HAPS_0399).
12. Dihydrofolate <=> Tetrahydrofolate. Tetrahydrofolate + NAD+ <=> Dihydrofolate + NADH + H+ (R00936, EC 1.5.1.3). Catalysed by dihydrofolate reductase: folA (HAPS_0682). Alternatively: Tetrahydrofolate + NADP+ <=> Dihydrofolate + NADPH + H+ (R00939, EC 1.5.1.3). Catalysed by dihydrofolate reductase: folA.

De novo pyrimidine biosynthesis, glutamine (+ PRPP) => UMP (module M00051, partly present):
1. L-Glutamine => Carbamoyl phosphate. 2 ATP + L-Glutamine + HCO3- + H2O <=> 2 ADP + Orthophosphate + L-Glutamate + Carbamoyl phosphate (R00575, EC 6.3.5.5). Catalysed by carbamoyl-phosphate synthase large subunit: carB (HAPS_1893); carbamoyl-phosphate synthase small subunit: carA (HAPS_1892).
2. Carbamoyl phosphate => N-Carbamoyl-L-aspartate. Reaction R01397. No gene is listed for this step.
3. N-Carbamoyl-L-aspartate => (S)-Dihydroorotate. Reaction R01993. No gene is listed for this step.
4. (S)-Dihydroorotate => Orotate. (S)-Dihydroorotate + Quinone <=> Orotate + Hydroquinone (R01868, EC 1.3.5.2). Catalysed by dihydroorotate dehydrogenase: pyrD (HAPS_2040).
5. Orotate + 5-Phospho-alpha-D-ribose 1-diphosphate => Orotidine 5'-phosphate. Orotidine 5'-phosphate + Diphosphate <=> Orotate + 5-Phospho-alpha-D-ribose 1-diphosphate (R01870, EC 2.4.2.10). Catalysed by orotate phosphoribosyltransferase: pryE (HAPS_0826).
6. Orotidine 5'-phosphate => UMP. Orotidine 5'-phosphate <=> UMP + CO2 (R00965, EC 4.1.1.23). Catalysed by orotidine-5'-phosphate decarboxylase: pyrF (HAPS_0456).

C1-unit interconversion, prokaryotes (module M00140, partly present):
1. Tetrahydrofolate => 5,10-Methylenetetrahydrofolate. 5,10-Methylenetetrahydrofolate + Glycine + H2O <=> Tetrahydrofolate + L-Serine (R00945, EC 2.1.2.1). Catalysed by glycine hydroxymethyltransferase: glyA (HAPS_0379).
2. 5,10-Methylenetetrahydrofolate <=> 5,10-Methenyltetrahydrofolate. 5,10-Methylenetetrahydrofolate + NADP+ <=> 5,10-Methenyltetrahydrofolate + NADPH (R01220, EC 1.5.1.5). Catalysed by methylenetetrahydrofolate dehydrogenase (NADP+) / methenyltetrahydrofolate cyclohydrolase: folD (HAPS_1144).
3. 5,10-Methenyltetrahydrofolate <=> 10-Formyltetrahydrofolate. 5,10-Methenyltetrahydrofolate + H2O <=> 10-Formyltetrahydrofolate + H+ (R01655, EC 3.5.4.9). Catalysed by methylenetetrahydrofolate dehydrogenase (NADP+) / methenyltetrahydrofolate cyclohydrolase: folD.
4. 10-Formyltetrahydrofolate => Tetrahydrofolate. Reaction R00943. No gene is listed for this step.

Thiamine biosynthesis, archaea, AIR (+ NAD+) => TMP/TPP (module M00896, partly present):
1. Glycine + NAD+ => ADP-5-ethyl-4-methylthiazole-2-carboxylate. Reaction R12026. No gene is listed for this step.
2. ADP-5-ethyl-4-methylthiazole-2-carboxylate => 2-(2-Carboxy-4-methylthiazol-5-yl)ethyl phosphate. Reaction R10711. No gene is listed for this step.
3. New starting compound: Aminoimidazole ribotide => 4-Amino-2-methyl-5-(phosphooxymethyl)pyrimidine. Reaction R03472. No gene is listed for this step.
4. 4-Amino-2-methyl-5-(phosphooxymethyl)pyrimidine => 4-Amino-5-hydroxymethyl-2-methylpyrimidine diphosphate. ATP + 4-Amino-2-methyl-5-(phosphooxymethyl)pyrimidine <=> ADP + 4-Amino-5-hydroxymethyl-2-methylpyrimidine diphosphate (R04509, EC 2.7.4.7). Catalysed by hydroxymethylpyrimidine/phosphomethylpyrimidine kinase: thiD (HAPS_1840).
5. 4-Amino-5-hydroxymethyl-2-methylpyrimidine diphosphate + 2-(2-Carboxy-4-methylthiazol-5-yl)ethyl phosphate => Thiamin monophosphate. 4-Amino-5-hydroxymethyl-2-methylpyrimidine diphosphate + 2-(2-Carboxy-4-methylthiazol-5-yl)ethyl phosphate <=> Thiamin monophosphate + Diphosphate + CO2 (R10712, EC 2.5.1.3). Catalysed by thiamine-phosphate pyrophosphorylase: thiE (HAPS_1839).
6. Thiamin monophosphate => Thiamin diphosphate. ATP + Thiamin monophosphate <=> ADP + Thiamin diphosphate (R00617, EC 2.7.4.16). Catalysed by thiamine-monophosphate kinase: thiL (HAPS_2291).

Further reactions:
- Uroporphyrinogen III => Precorrin 2. 2 S-Adenosyl-L-methionine + Uroporphyrinogen III <=> 2 S-Adenosyl-L-homocysteine + Precorrin 2 (R03194, EC 2.1.1.107). Catalysed by uroporphyrin-III C-methyltransferase: hemX (HAPS_1004).
- Adenylyl-[sulfur-carrier protein] => Thiocarboxy-[sulfur-carrier protein]. [Enzyme]-S-sulfanylcysteine + Adenylyl-[sulfur-carrier protein] + Reduced acceptor <=> AMP + Thiocarboxy-[sulfur-carrier protein] + [Enzyme]-cysteine + Acceptor (R07461, EC 2.8.1.4). Catalysed by tRNA uracil 4-sulfurtransferase: thiI (HAPS_0213).
- Coproporphyrin III => Fe-coproporphyrin III. Fe-coproporphyrin III + 2 H+ <=> Coproporphyrin III + Fe2+ (R11329, EC 4.99.1.9). Catalysed by protoporphyrin/coproporphyrin ferrochelatase: hemH.
- D-Fructose 6-phosphate => D-Mannose 6-phosphate. D-Mannose 6-phosphate <=> D-Fructose 6-phosphate (R00772, EC 5.3.1.8). Catalysed by mannose-6-phosphate isomerase: manA (HAPS_1728).
- D-Glucose 1-phosphate => UDP-glucose. UTP + D-Glucose 1-phosphate <=> Diphosphate + UDP-glucose (R00289, EC 2.7.7.9). Catalysed by UTP--glucose-1-phosphate uridylyltransferase: galU (HAPS_0463).
- 2-Oxo-3-hydroxy-4-phosphobutanoate <=> O-Phospho-4-hydroxy-L-threonine. O-Phospho-4-hydroxy-L-threonine + 2-Oxoglutarate <=> 2-Oxo-3-hydroxy-4-phosphobutanoate + L-Glutamate (R05085, EC 2.6.1.52). Catalysed by phosphoserine aminotransferase: serC (HAPS_0346).
- L-Valine <=> 3-Methyl-2-oxobutanoic acid. L-Valine + 2-Oxoglutarate <=> 3-Methyl-2-oxobutanoic acid + L-Glutamate (R01214, EC 2.6.1.42). Catalysed by branched-chain amino acid aminotransferase: ilvE (HAPS_2111).
- 8-Amino-7-(carboxyamino)nonanoate => Dethiobiotin. 8-Amino-7-(carboxyamino)nonanoate + ATP <=> Dethiobiotin + ADP + Orthophosphate (R12934, EC 6.3.3.3). Catalysed by dethiobiotin synthetase: bioD.
- Chorismate => 4-Amino-4-deoxychorismate. Chorismate + L-Glutamine <=> 4-Amino-4-deoxychorismate + L-Glutamate (R01716, EC 2.6.1.85). Catalysed by para-aminobenzoate synthetase component II: trpG (HAPS_1169); para-aminobenzoate synthetase component I: pabB (HAPS_1188).
- 4-Amino-4-deoxychorismate => 4-Aminobenzoate. 4-Amino-4-deoxychorismate <=> 4-Aminobenzoate + Pyruvate (R05553, EC 4.1.3.38). Catalysed by 4-amino-4-deoxychorismate lyase: HAPS_1187.
- 7,8-Dihydroneopterin 3'-triphosphate => 6-Pyruvoyltetrahydropterin. 7,8-Dihydroneopterin 3'-triphosphate <=> 6-Pyruvoyltetrahydropterin + Triphosphate (R04286, EC 4.2.3.12). Catalysed by 6-pyruvoyltetrahydropterin/6-carboxytetrahydropterin synthase: pts (HAPS_1386).
- 4-Methyl-5-(2-phosphooxyethyl)thiazole + 4-Amino-5-hydroxymethyl-2-methylpyrimidine diphosphate => Thiamin monophosphate. 4-Amino-5-hydroxymethyl-2-methylpyrimidine diphosphate + 4-Methyl-5-(2-phosphooxyethyl)thiazole <=> Diphosphate + Thiamin monophosphate (R03223, EC 2.5.1.3). Catalysed by thiamine-phosphate pyrophosphorylase: thiE.
- NAD+ => NADP+. ATP + NAD+ <=> ADP + NADP+ (R00104, EC 2.7.1.23). Catalysed by NAD+ kinase: ppnK (HAPS_1297).
- Dihydrofolate <=> Folate. Dihydrofolate + NAD+ <=> Folate + NADH + H+ (R02235, EC 1.5.1.3). Catalysed by dihydrofolate reductase: folA.
- Folate => Tetrahydrofolate. Tetrahydrofolate + 2 NAD+ <=> Folate + 2 NADH + 2 H+ (R00937, EC 1.5.1.3). Catalysed by dihydrofolate reductase: folA.
- Tetrahydrofolate <=> THF-L-glutamate. ATP + Tetrahydrofolate + L-Glutamate <=> ADP + Orthophosphate + THF-L-glutamate (R00942, EC 6.3.2.17). Catalysed by dihydrofolate synthase / folylpolyglutamate synthase: folC.
- Folate => Tetrahydrofolate. Tetrahydrofolate + 2 NADP+ <=> Folate + 2 NADPH + 2 H+ (R00940, EC 1.5.1.3). Catalysed by dihydrofolate reductase: folA.
- Dihydrofolate <=> Folate. Dihydrofolate + NADP+ <=> Folate + NADPH + H+ (R02236, EC 1.5.1.3). Catalysed by dihydrofolate reductase: folA.
- 4-Amino-5-hydroxymethyl-2-methylpyrimidine => 4-Amino-2-methyl-5-(phosphooxymethyl)pyrimidine. ATP + 4-Amino-5-hydroxymethyl-2-methylpyrimidine <=> ADP + 4-Amino-2-methyl-5-(phosphooxymethyl)pyrimidine (R03471, EC 2.7.1.49). Catalysed by hydroxymethylpyrimidine/phosphomethylpyrimidine kinase: thiD.
- 5-(2-Hydroxyethyl)-4-methylthiazole => 4-Methyl-5-(2-phosphooxyethyl)thiazole. ATP + 5-(2-Hydroxyethyl)-4-methylthiazole <=> ADP + 4-Methyl-5-(2-phosphooxyethyl)thiazole (R04448, EC 2.7.1.50). Catalysed by hydroxyethylthiazole kinase: thiM (HAPS_1841).
- Enzyme N6-(dihydrolipoyl)lysine <=> Enzyme N6-(lipoyl)lysine. Enzyme N6-(dihydrolipoyl)lysine + NAD+ <=> Enzyme N6-(lipoyl)lysine + NADH + H+ (R07618, EC 1.8.1.4). Catalysed by dihydrolipoyl dehydrogenase: lpdA (HAPS_0490).
- Pyridoxal <=> Pyridoxal phosphate. ATP + Pyridoxal <=> ADP + Pyridoxal phosphate (R00174, EC 2.7.1.35). Catalysed by pyridoxine kinase: pdxY (HAPS_1679).
- L-Methionine => S-Adenosyl-L-methionine. Orthophosphate + Diphosphate + S-Adenosyl-L-methionine <=> ATP + L-Methionine + H2O (R00177, EC 2.5.1.6). Catalysed by S-adenosylmethionine synthetase: metK (HAPS_0500).
- Pyridoxine <=> Pyridoxine phosphate. ATP + Pyridoxine <=> ADP + Pyridoxine phosphate (R01909, EC 2.7.1.35). Catalysed by pyridoxine kinase: pdxY.
- L-Cysteine => [Enzyme]-S-sulfanylcysteine. [Enzyme]-cysteine + L-Cysteine <=> [Enzyme]-S-sulfanylcysteine + L-Alanine (R07460, EC 2.8.1.7). Catalysed by cysteine desulfurase: iscS (HAPS_0053).
- 7,8-Dihydrobiopterin => Tetrahydrobiopterin. Tetrahydrobiopterin + NADP+ <=> 7,8-Dihydrobiopterin + NADPH + H+ (R11765, EC 1.5.1.3). Catalysed by dihydrofolate reductase: folA.
- THF-polyglutamate <=> THF-polyglutamate. ATP + THF-polyglutamate(n) + L-Glutamate <=> ADP + Orthophosphate + THF-polyglutamate(n+1) (R04241, EC 6.3.2.17). Catalysed by dihydrofolate synthase / folylpolyglutamate synthase: folC.

Modules complete in this genome:
- Adenine ribonucleotide biosynthesis, IMP => ADP,ATP (M00049)
- Pyrimidine ribonucleotide biosynthesis, UMP => UDP/UTP,CDP/CTP (M00052)
- Menaquinone biosynthesis, chorismate (+ polyprenyl-PP) => menaquinol (M00116)
- Ubiquinone biosynthesis, prokaryotes, chorismate (+ polyprenyl-PP) => ubiquinol (M00117)
- Coenzyme A biosynthesis, pantothenate => CoA (M00120)
- Heme biosynthesis, plants and bacteria, glutamate => heme (M00121)
- Biotin biosynthesis, pimeloyl-ACP/CoA => biotin (M00123)
- Pimeloyl-ACP biosynthesis, BioC-BioH pathway, malonyl-ACP => pimeloyl-ACP (M00572)
- Lipoic acid biosynthesis, plants and bacteria, octanoyl-ACP => dihydrolipoyl-E2/H (M00881)
- Molybdenum cofactor biosynthesis, GTP => molybdenum cofactor (M00880)
